Histidine metabolism in Achromobacter xylosoxidans
Subsystem of Achromobacter xylosoxidans GCA_001051055.1 (cristalzucsd/Achromobacter_xylosoxidans), a genome-scale metabolic model of Achromobacter xylosoxidans. It holds 14 reactions and 18 genes.
The model file names no subsystems; reactions are grouped by the subsystem or pathway that their identifiers have in BiGG, VMH, KEGG or MetaCyc, so a group may be only a fragment of its pathway.

reaction | equation | compartment | EC | gene rule | PMID
PRPPS: Phosphoribosylpyrophosphate synthetase | Alpha-D-Ribose 5-phosphate + ATP <-> H+ + 5-Phospho-alpha-D-ribose 1-diphosphate + AMP | cytoplasm | 2.7.6.1 | G_AKP92029__46__1 [AKP92029.1] | -
ATPPRT: ATP phosphoribosyltransferase | ATP + 5-Phospho-alpha-D-ribose 1-diphosphate -> 1-(5-Phosphoribosyl)-ATP + Diphosphate | cytoplasm | 2.4.2.17 | G_AKP87737__46__1 [AKP87737.1] and G_AKP91363__46__1 [AKP91363.1] | -
PRATPP: Phosphoribosyl-ATP pyrophosphatase | 1-(5-Phosphoribosyl)-ATP + H2O -> 1-(5-Phosphoribosyl)-AMP + H+ + Diphosphate | cytoplasm | 3.6.1.31 | G_AKP87729__46__1 [AKP87729.1] | -
PRAMPC: Phosphoribosyl-AMP cyclohydrolase | 1-(5-Phosphoribosyl)-AMP + H2O -> 1-(5-Phosphoribosyl)-5-[(5-phosphoribosylamino)methylideneamino]imidazole-4-carboxamide | cytoplasm | 3.5.4.19 | G_AKP87730__46__1 [AKP87730.1] | -
PRMICI: 1-(5-phosphoribosyl)-5-[(5-phosphoribosylamino)methylideneamino)imidazole-4-carboxamide isomerase | 1-(5-Phosphoribosyl)-5-[(5-phosphoribosylamino)methylideneamino]imidazole-4-carboxamide <-> 5-[(5-phospho-1-deoxyribulos-1-ylamino)methylideneamino]-1-(5-phosphoribosyl)imidazole-4-carboxamide | cytoplasm | 5.3.1.16 | G_AKP87732__46__1 [AKP87732.1] | -
IG3PS: Imidazole-glycerol-3-phosphate synthase | L-Glutamine + 5-[(5-phospho-1-deoxyribulos-1-ylamino)methylideneamino]-1-(5-phosphoribosyl)imidazole-4-carboxamide -> H+ + 5-Amino-1-(5-Phospho-D-ribosyl)imidazole-4-carboxamide + D-erythro-1-(Imidazol-4-yl)glycerol 3-phosphate + L-Glutamate | cytoplasm | 4.1.3.-, 2.4.2.- | G_AKP87733__46__1 [AKP87733.1] and G_AKP87731__46__1 [AKP87731.1] | -
IGPDH: Imidazoleglycerol-phosphate dehydratase | D-erythro-1-(Imidazol-4-yl)glycerol 3-phosphate -> 3-(Imidazol-4-yl)-2-oxopropyl phosphate + H2O | cytoplasm | 4.2.1.19 | G_AKP87734__46__1 [AKP87734.1] | -
HSTPT: Histidinol-phosphate transaminase | L-Glutamate + 3-(Imidazol-4-yl)-2-oxopropyl phosphate -> 2-Oxoglutarate + L-Histidinol phosphate | cytoplasm | 2.6.1.9 | G_AKP87735__46__1 [AKP87735.1] or G_AKP91368__46__1 [AKP91368.1] | -
HISTP: Histidinol-phosphatase | L-Histidinol phosphate + H2O -> Phosphate + L-Histidinol | cytoplasm | 3.1.3.15 | G_AKP88413__46__1 [AKP88413.1] or G_AKP92733__46__1 [AKP92733.1] | -
HISTD: Histidinol dehydrogenase | 2 NAD+ + H2O + L-Histidinol -> 3 H+ + L-Histidine + 2 NADH | cytoplasm | 1.1.1.23 | G_AKP87736__46__1 [AKP87736.1] | -
HISDr: Histidase r | L-Histidine -> Ammonium + Urocanate | cytoplasm | 4.3.1.3 | G_AKP87838__46__1 [AKP87838.1] | -
URCN: Urocanase | H2O + Urocanate -> 4-Imidazolone-5-propanoate | cytoplasm | 4.2.1.49 | G_AKP87836__46__1 [AKP87836.1] | -
4IZ5PPH: 4 Imidazolone 5 propanoate propionase | H2O + 4-Imidazolone-5-propanoate -> N-Formimino-L-glutamate | cytoplasm | - | G_AKP87840__46__1 [AKP87840.1] | -
NFLGLNH: N Formimino L glutamate formiminohydrolase | H2O + N-Formimino-L-glutamate -> L-Glutamate + Formamide | cytoplasm | - | G_AKP90827__46__1 [AKP90827.1] | -